EMBL GEMs Pediococcus pentosaceus ATCC 25745: Nucleotide Metabolism
Organism: Pediococcus pentosaceus ATCC 25745
4 reactions and 4 genes.
The model file names no subsystems; reactions are grouped by the subsystem or pathway that their identifiers have in BiGG, VMH, KEGG or MetaCyc, so a group may be only a fragment of its pathway.

1. Adenylate kinase (Inorganic triphosphate) (ADK2), EC 2.7.4.3
   AMP + Inorganic triphosphate <-> ADP + Diphosphate  (cytosol)
   Genes: PEPE_RS06770 [WP_011673653_1]

2. CMP deaminase (CMPDAi), EC 3.5.4.12
   CMP + H+ + H2O -> Ammonium + UMP  (cytosol)
   Genes: PEPE_RS05555 [WP_011673523_1]

3. CTP synthase  NH3 (CTPS1), EC 6.3.4.2
   ATP + Ammonium + UTP -> ADP + CTP + 2 H+ + Phosphate  (cytosol)
   Genes: pyrG [WP_011673733_1]

4. 5-Methylcytosine aminohydrolase (MCSNAH), EC 3.5.4.1
   H+ + H2O + 5-Methylcytosine <-> Ammonium + Thymine  (cytosol)
   Genes: PEPE_RS07200 [WP_011673694_1]

Genes: PEPE_RS06770, PEPE_RS05555, pyrG, PEPE_RS07200